Pathway: Degradation of aromatic compounds - Cytobacillus oceanisediminis
KEGG pathway bon01220
Organism: Cytobacillus oceanisediminis (Prokaryotes > Bacteria > Bacilli > Cytobacillus)
The steps and any description are KEGG's general ones. This genome's genes are matched to them by orthology.
Class: Pathway map

Reactions
- Catechol => 2-Hydroxymuconate semialdehyde. Catechol + Oxygen <=> 2-Hydroxymuconate semialdehyde (R00816, EC 1.13.11.2). Catalysed by catechol 2,3-dioxygenase: A361_17165.
- 2-Hydroxymuconate <=> gamma-Oxalocrotonate (R03966, EC 5.3.2.6). Catalysed by 4-oxalocrotonate tautomerase: A361_26235.
- 4-Methylcatechol => 2-Hydroxy-5-methyl-cis,cis-muconic semialdehyde. 4-Methylcatechol + Oxygen <=> 2-Hydroxy-5-methyl-cis,cis-muconic semialdehyde (R05295, EC 1.13.11.2). Catalysed by catechol 2,3-dioxygenase: A361_17165.
- 2-Hydroxy-5-methyl-cis,cis-muconate <=> 2-Oxo-5-methyl-cis-muconate (R05389, EC 5.3.2.6). Catalysed by 4-oxalocrotonate tautomerase: A361_26235.
- 2,3-Dihydroxytoluene => 2-Hydroxy-6-keto-2,4-heptadienoate. 2,3-Dihydroxytoluene + Oxygen <=> 2-Hydroxy-6-keto-2,4-heptadienoate (R04089, EC 1.13.11.2). Catalysed by catechol 2,3-dioxygenase: A361_17165.
- Phenol => 4-Hydroxybenzoate. 4-Hydroxybenzoate <=> Phenol + CO2 (R01238, EC 4.1.1.61). Catalysed by flavin prenyltransferase: A361_12385.
- 3-Vinylcatechol => 2-Hydroxy-6-oxoocta-2,4,7-trienoate. 3-Vinylcatechol + Oxygen <=> 2-Hydroxy-6-oxoocta-2,4,7-trienoate (R05404, EC 1.13.11.2). Catalysed by catechol 2,3-dioxygenase: A361_17165.
- 1-Hydroxymethylnaphthalene => 1-Naphthaldehyde. 1-Hydroxymethylnaphthalene + NAD+ <=> 1-Naphthaldehyde + NADH + H+ (R06917, EC 1.1.1.1). Catalysed by S-(hydroxymethyl)glutathione dehydrogenase / alcohol dehydrogenase: A361_05180, A361_12685, A361_15750.
- (2-Naphthyl)methanol => 2-Naphthaldehyde. (2-Naphthyl)methanol + NAD+ <=> 2-Naphthaldehyde + NADH + H+ (R06927, EC 1.1.1.1). Catalysed by S-(hydroxymethyl)glutathione dehydrogenase / alcohol dehydrogenase: A361_05180, A361_12685, A361_15750.
